AGORA2 Klebsiella pneumoniae subsp pneumoniae KPNIH1: Starch and sucrose metabolism
Organism: Klebsiella pneumoniae subsp pneumoniae KPNIH1
26 reactions and 35 genes.
Reactions are grouped by the subsystem they have in other AGORA2 strains.

1. 1,4-beta-D-Glucan glucohydrolase (BGLA), EC 3.2.1.21
   cellobiose + H2O → 2 D-glucose  (cytoplasm)
   Genes: KPNIH1_RS14990 or KPNIH1_RS22200 or KPNIH1_RS21325 or WP_004151964.1 or WP_002912825.1 or KPNIH1_RS11575

2. beta-glucosidase (methyl-alpha-D-glucoside) (MADGBG), EC 3.2.1.21
   H2O + alpha-Methyl-D-glucoside ⇌ D-glucose + methanol  (cytoplasm)
   Genes: KPNIH1_RS14990 or KPNIH1_RS22200 or WP_004151964.1 or KPNIH1_RS21325 or WP_002912825.1

3. beta-glucosidase (MBDGBG), EC 3.2.1.21
   H2O + beta-Methylglucoside ⇌ D-glucose + methanol  (cytoplasm)
   Genes: KPNIH1_RS22200 or KPNIH1_RS14990 or WP_002912825.1 or WP_004151964.1 or KPNIH1_RS21325

4. Sucrose:sucrose 1F-beta-D-fructosyltransferase (S1FBFRCTSLT)
   2 Sucrose ⇌ 1F-beta-D-Fructosylsucrose + D-glucose  (cytoplasm)
   Genes: KPNIH1_RS09570 or WP_002898217.1

5. beta-glucoside kinase, cellobiose kinase (CELLBK)
   ATP + cellobiose → 6-Phospho-beta-D-glucosyl-(1,4)-D-glucose + ADP + H+  (cytoplasm)
   Genes: KPNIH1_RS10235 or WP_004150819.1

6. beta-fructofuranosidase (FFSD), EC 3.2.1.26
   H2O + Sucrose 6-phosphate → D-Fructose + D-Glucose 6-phosphate  (cytoplasm)

7. alpha,alpha-trehalose-phosphate synthase (UDP-forming) (TRE6PS), EC 2.4.1.15
   D-Glucose 6-phosphate + UDPglucose → H+ + alpha,alpha-Trehalose 6-phosphate + UDP  (cytoplasm)
   Genes: KPNIH1_RS17295

8. trehalose-6-phosphate hydrolase (TRE6PH), EC 3.2.1.93
   H2O + alpha,alpha-Trehalose 6-phosphate → D-Glucose 6-phosphate + D-glucose  (cytoplasm)
   Genes: KPNIH1_RS02695

9. trehalose-phosphatase (TRE6PP), EC 3.1.3.12
   H2O + alpha,alpha-Trehalose 6-phosphate → phosphate + Trehalose  (cytoplasm)
   Genes: KPNIH1_RS17300

10. maltose trehalose isomerase (MTI), EC 5.4.99.16
   Trehalose ⇌ Maltose  (cytoplasm)
   Genes: KPNIH1_RS14345

11. Amylomaltase (maltotriose) (AMALT1), EC 2.4.1.25
   Maltose + maltotriose → D-glucose + Maltotetraose  (cytoplasm)
   Genes: KPNIH1_RS25380

12. Amylomaltase (maltotetraose) (AMALT2), EC 2.4.1.25
   Maltose + Maltotetraose → D-glucose + maltopentaose  (cytoplasm)
   Genes: KPNIH1_RS25380

13. Amylomaltase (maltopentaose) (AMALT3), EC 2.4.1.25
   Maltose + maltopentaose → D-glucose + Maltohexaose  (cytoplasm)
   Genes: KPNIH1_RS25380

14. Amylomaltase (maltohexaose) (AMALT4), EC 2.4.1.25
   Maltose + Maltohexaose → D-glucose + maltoheptaose  (cytoplasm)
   Genes: KPNIH1_RS25380

15. Maltodextrin phosphorylase (maltoheptaose) (MLTP3), EC 2.4.1.1
   maltoheptaose + phosphate ⇌ D-Glucose 1-phosphate + Maltohexaose  (cytoplasm)
   Genes: KPNIH1_RS25385 or WP_004151407.1

16. 3 phospho D glyceroyl phosphate alpha D glucose 1 phosphate 6 phosphotransferase (G16BPSi)
   3-Phospho-D-glyceroyl phosphate + D-Glucose 1-phosphate → 3-Phospho-D-glycerate + Alpha-D-Glucose 1,6-bisphosphate  (cytoplasm)
   Genes: KPNIH1_RS00395 or KPNIH1_RS00240

17. D Glucose 1 phosphate D glucose 1 phosphate 6 phosphotransferase irreversible (G1PPTi)
   2 D-Glucose 1-phosphate + H+ → Alpha-D-Glucose 1,6-bisphosphate + D-glucose  (cytoplasm)
   Genes: WP_002921921.1

18. Maltodextrin phosphorylase (maltopentaose) (MLTP1), EC 2.4.1.1
   maltopentaose + phosphate ⇌ D-Glucose 1-phosphate + Maltotetraose  (cytoplasm)
   Genes: WP_004151407.1 or KPNIH1_RS25385

19. Maltodextrin phosphorylase (maltohexaose) (MLTP2), EC 2.4.1.1
   Maltohexaose + phosphate ⇌ D-Glucose 1-phosphate + maltopentaose  (cytoplasm)
   Genes: WP_004151407.1 or KPNIH1_RS25385

20. Alpha-Glucosidase (MALT), EC 3.2.1.20
   H2O + Maltose → 2 D-glucose  (cytoplasm)
   Genes: WP_002895882.1 or KPNIH1_RS08760 or KPNIH1_RS05685 or WP_002890351.1

21. maltose O-acetyltransferase (MALTATr), EC 2.3.1.79
   Acetyl-CoA + Maltose ⇌ Acetyl-maltose + CoA  (cytoplasm)
   Genes: KPNIH1_RS06185 or WP_002892030.1

22. Alpha, Alpha-Trehalase (TREH), EC 3.2.1.28
   H2O + Trehalose → 2 D-glucose  (cytoplasm)
   Genes: KPNIH1_RS16815 or KPNIH1_RS25810

23. glycogen synthase (ADPGlc) (GLCS1), EC 2.4.1.21
   ADP alpha-D-glucoside(2-) → ADP + Glycogen + H+  (cytoplasm)
   Genes: KPNIH1_RS25430

24. glycogen phosphorylase (GLCP)
   Glycogen + phosphate → D-Glucose 1-phosphate  (cytoplasm)
   Genes: WP_004151407.1 or KPNIH1_RS25385 or KPNIH1_RS25425 or WP_002920561.1

25. maltose-6-phosphate hydrolase (MALT6PH), EC 3.2.1.122
   H2O + Maltose 6-phosphate → D-Glucose 6-phosphate + D-glucose  (cytoplasm)
   Genes: KPNIH1_RS26600 or KPNIH1_RS26975 or KPNIH1_RS13490

26. UDPglucose Pyrophosphohydrolase (UDPGP), EC 3.6.1.45, 3.6.1.8, 3.6.1.9
   H2O + UDPglucose → D-Glucose 1-phosphate + 2 H+ + UMP  (cytoplasm)
   Genes: KPNIH1_RS06300

Genes: KPNIH1_RS25380, KPNIH1_RS14990, KPNIH1_RS22200, KPNIH1_RS21325, WP_004151964.1, WP_002912825.1, KPNIH1_RS11575, KPNIH1_RS10235, WP_004150819.1, KPNIH1_RS00395, KPNIH1_RS00240, WP_002921921.1, WP_004151407.1, KPNIH1_RS25385, KPNIH1_RS25425, WP_002920561.1, KPNIH1_RS25430, WP_002895882.1, KPNIH1_RS08760, KPNIH1_RS05685, WP_002890351.1, KPNIH1_RS26600, KPNIH1_RS26975, KPNIH1_RS13490, KPNIH1_RS06185, WP_002892030.1, KPNIH1_RS14345, KPNIH1_RS09570, WP_002898217.1, KPNIH1_RS02695, KPNIH1_RS17300, KPNIH1_RS17295, KPNIH1_RS16815, KPNIH1_RS25810, KPNIH1_RS06300